2-Oxocarboxylic acid metabolism - Stenotrophomonas indicatrix
KEGG pathway sinc01210
Organism: Stenotrophomonas indicatrix (Prokaryotes > Bacteria > other Gammaproteobacteria > Stenotrophomonas)
Projected from a reference pathway through KEGG orthologs, so not all of it need apply to this organism.
Class: Pathway map

2-Oxocarboxylic acids, also called 2-oxo acids and alpha-keto acids, are the most elementary set of metabolites that includes pyruvate (2-oxopropanoate), 2-oxobutanoate, oxaloacetate (2-oxosuccinate) and 2-oxoglutarate. This diagram illustrates the architecture of chain extension and modification reaction modules for 2-oxocarboxylic acids. The chain extension module RM001 is a tricarboxylic pathway where acetyl-CoA derived carbon is used to extend the chain length by one. The chain modification modules RM002 (including RM032) and RM033, together with a reductive amination step (RC00006 or RC00036), generate basic and branched-chain amino acids, respectively. The modification module RM030 is used in the biosynthesis of glucosinolates, a class of plant secondary metabolites, for conversion to oxime followed by addition of thio-glucose moiety. Furthermore, the chain extension from 2-oxoadipate to 2-oxosuberate is followed by coenzyme B biosynthesis in methonogenic archaea.

Valine/isoleucine biosynthesis, pyruvate => valine / 2-oxobutanoate => isoleucine (module M00019, complete in this genome):
(1) Pyruvate => (S)-2-Acetolactate. (S)-2-Acetolactate + CO2 <=> 2 Pyruvate (R00226, EC 2.2.1.6). Catalysed by acetolactate synthase I/II/III large subunit: budB (DAIF1_19970), ilvG (DAIF1_34470); acetolactate synthase II small subunit: DAIF1_34480.
(2) (S)-2-Acetolactate <=> 3-Hydroxy-3-methyl-2-oxobutanoic acid (R05071, EC 1.1.1.86). Catalysed by ketol-acid reductoisomerase: ilvC (DAIF1_34460).
(3) 3-Hydroxy-3-methyl-2-oxobutanoic acid => (R)-2,3-Dihydroxy-3-methylbutanoate. (R)-2,3-Dihydroxy-3-methylbutanoate + NADP+ <=> 3-Hydroxy-3-methyl-2-oxobutanoic acid + NADPH + H+ (R04440, EC 1.1.1.86). Catalysed by ketol-acid reductoisomerase: ilvC.
* Alternative to steps 2-3: (S)-2-Acetolactate => (R)-2,3-Dihydroxy-3-methylbutanoate. (R)-2,3-Dihydroxy-3-methylbutanoate + NADP+ <=> (S)-2-Acetolactate + NADPH + H+ (R04439, EC 1.1.1.86). Catalysed by ketol-acid reductoisomerase: ilvC.
(4) (R)-2,3-Dihydroxy-3-methylbutanoate => 3-Methyl-2-oxobutanoic acid. (R)-2,3-Dihydroxy-3-methylbutanoate <=> 3-Methyl-2-oxobutanoic acid + H2O (R04441, EC 4.2.1.9). Catalysed by dihydroxy-acid dehydratase: ilvD (DAIF1_39940).
(5) 3-Methyl-2-oxobutanoic acid <=> L-Valine. L-Valine + 2-Oxoglutarate <=> 3-Methyl-2-oxobutanoic acid + L-Glutamate (R01214, EC 2.6.1.42). Catalysed by branched-chain amino acid aminotransferase: ilvE (DAIF1_07680).
(6) New starting compound: 2-Oxobutanoate => (S)-2-Aceto-2-hydroxybutanoate. Pyruvate + 2-Oxobutanoate <=> (S)-2-Aceto-2-hydroxybutanoate + CO2 (R08648, EC 2.2.1.6). Catalysed by acetolactate synthase I/II/III large subunit: budB, ilvG; acetolactate synthase II small subunit: DAIF1_34480.
(7) (S)-2-Aceto-2-hydroxybutanoate <=> (R)-3-Hydroxy-3-methyl-2-oxopentanoate (R05069, EC 1.1.1.86). Catalysed by ketol-acid reductoisomerase: ilvC.
(8) (R)-3-Hydroxy-3-methyl-2-oxopentanoate => (R)-2,3-Dihydroxy-3-methylpentanoate. (R)-2,3-Dihydroxy-3-methylpentanoate + NADP+ <=> (R)-3-Hydroxy-3-methyl-2-oxopentanoate + NADPH + H+ (R05068, EC 1.1.1.86). Catalysed by ketol-acid reductoisomerase: ilvC.
(9) (R)-2,3-Dihydroxy-3-methylpentanoate => (S)-3-Methyl-2-oxopentanoic acid. (R)-2,3-Dihydroxy-3-methylpentanoate <=> (S)-3-Methyl-2-oxopentanoic acid + H2O (R05070, EC 4.2.1.9). Catalysed by dihydroxy-acid dehydratase: ilvD.
(10) (S)-3-Methyl-2-oxopentanoic acid <=> L-Isoleucine. L-Isoleucine + 2-Oxoglutarate <=> (S)-3-Methyl-2-oxopentanoic acid + L-Glutamate (R02199, EC 2.6.1.42). Catalysed by branched-chain amino acid aminotransferase: ilvE.

Citrate cycle, first carbon oxidation, oxaloacetate => 2-oxoglutarate (module M00010, complete in this genome):
(1) Oxaloacetate + Acetyl-CoA => Citrate. Citrate + CoA <=> Acetyl-CoA + H2O + Oxaloacetate (R00351, EC 2.3.3.1, 2.3.3.5). Catalysed by citrate synthase: gltA (DAIF1_33810); 2-methylcitrate synthase: prpC_2 (DAIF1_31520).
(2) Citrate => Isocitrate. Citrate <=> cis-Aconitate + H2O (R01325, EC 4.2.1.3). Catalysed by aconitate hydratase: acn (DAIF1_20070); aconitate hydratase 2 / 2-methylisocitrate dehydratase: acnB (DAIF1_20110). Then: Isocitrate <=> cis-Aconitate + H2O (R01900, EC 4.2.1.3). Catalysed by aconitate hydratase: acn; aconitate hydratase 2 / 2-methylisocitrate dehydratase: acnB. Alternatively: Citrate <=> Isocitrate (R01324, EC 4.2.1.3). Catalysed by aconitate hydratase: acn; aconitate hydratase 2 / 2-methylisocitrate dehydratase: acnB.
(3) Isocitrate => 2-Oxoglutarate. Isocitrate + NADP+ <=> Oxalosuccinate + NADPH + H+ (R01899, EC 1.1.1.42). Catalysed by isocitrate dehydrogenase: icd (DAIF1_38090). Then: Oxalosuccinate <=> 2-Oxoglutarate + CO2 (R00268, EC 1.1.1.42). Catalysed by isocitrate dehydrogenase: icd. Alternatively: Isocitrate + NADP+ <=> 2-Oxoglutarate + CO2 + NADPH + H+ (R00267, EC 1.1.1.42). Catalysed by isocitrate dehydrogenase: icd. Alternatively: Isocitrate + NAD+ <=> 2-Oxoglutarate + CO2 + NADH + H+ (R00709, EC 1.1.1.41). Catalysed by isocitrate dehydrogenase (NAD+): hicd (DAIF1_08850).

Ornithine biosynthesis, glutamate => ornithine (module M00028, complete in this genome):
(1) L-Glutamate => N-Acetyl-L-glutamate. Acetyl-CoA + L-Glutamate <=> CoA + N-Acetyl-L-glutamate (R00259, EC 2.3.1.1). Catalysed by amino-acid N-acetyltransferase: DAIF1_21570; bifunctional N-acetylglutamate synthase/kinase: argB (DAIF1_28300).
(2) N-Acetyl-L-glutamate => N-Acetyl-L-glutamate 5-phosphate. ATP + N-Acetyl-L-glutamate <=> ADP + N-Acetyl-L-glutamate 5-phosphate (R02649, EC 2.7.2.8). Catalysed by bifunctional N-acetylglutamate synthase/kinase: argB.
(3) N-Acetyl-L-glutamate 5-phosphate => N-Acetyl-L-glutamate 5-semialdehyde. N-Acetyl-L-glutamate 5-semialdehyde + Orthophosphate + NADP+ <=> N-Acetyl-L-glutamate 5-phosphate + NADPH + H+ (R03443, EC 1.2.1.38). Catalysed by N-acetyl-gamma-glutamyl-phosphate reductase: argC (DAIF1_28280).
(4) N-Acetyl-L-glutamate 5-semialdehyde => N-Acetylornithine. N-Acetylornithine + 2-Oxoglutarate <=> N-Acetyl-L-glutamate 5-semialdehyde + L-Glutamate (R02283, EC 2.6.1.11). Catalysed by acetylornithine/N-succinyldiaminopimelate aminotransferase: aruC (DAIF1_34120).
(5) N-Acetylornithine => L-Ornithine. N-Acetylornithine + H2O <=> Acetate + L-Ornithine (R00669, EC 3.5.1.16). Catalysed by acetylornithine deacetylase: argE (DAIF1_28310).

Leucine biosynthesis, 2-oxoisovalerate => 2-oxoisocaproate (module M00432, complete in this genome):
(1) 3-Methyl-2-oxobutanoic acid + Acetyl-CoA => alpha-Isopropylmalate. alpha-Isopropylmalate + CoA <=> Acetyl-CoA + 3-Methyl-2-oxobutanoic acid + H2O (R01213, EC 2.3.3.13). Catalysed by 2-isopropylmalate synthase: leuA (DAIF1_34510).
(2) alpha-Isopropylmalate => (2R,3S)-3-Isopropylmalate. alpha-Isopropylmalate <=> 2-Isopropylmaleate + H2O (R03968, EC 4.2.1.33). Catalysed by 3-isopropylmalate/(R)-2-methylmalate dehydratase large subunit: leuC (DAIF1_34530); 3-isopropylmalate/(R)-2-methylmalate dehydratase small subunit: leuD (DAIF1_34540). Then: (2R,3S)-3-Isopropylmalate <=> 2-Isopropylmaleate + H2O (R04001, EC 4.2.1.33). Catalysed by 3-isopropylmalate/(R)-2-methylmalate dehydratase large subunit: leuC; 3-isopropylmalate/(R)-2-methylmalate dehydratase small subunit: leuD.
(3) (2R,3S)-3-Isopropylmalate => 4-Methyl-2-oxopentanoate. (2R,3S)-3-Isopropylmalate + NAD+ <=> (2S)-2-Isopropyl-3-oxosuccinate + NADH + H+ (R04426, EC 1.1.1.85). Catalysed by 3-isopropylmalate dehydrogenase: leuB (DAIF1_34550). Then: 4-Methyl-2-oxopentanoate + CO2 <=> (2S)-2-Isopropyl-3-oxosuccinate (R01652). Non-enzymatic.

Isoleucine biosynthesis, pyruvate => 2-oxobutanoate (module M00535, partly present):
(1) Pyruvate => (R)-2-Methylmalate. Reaction R07399. No gene is listed for this step.
(2) (R)-2-Methylmalate => 2-Methylmaleate. (R)-2-Methylmalate <=> 2-Methylmaleate + H2O (R03896, EC 4.2.1.35). Catalysed by 3-isopropylmalate/(R)-2-methylmalate dehydratase large subunit: leuC; 3-isopropylmalate/(R)-2-methylmalate dehydratase small subunit: leuD.
(3) 2-Methylmaleate => D-erythro-3-Methylmalate. 2-Methylmaleate + H2O <=> D-erythro-3-Methylmalate (R03898, EC 4.2.1.35). Catalysed by 3-isopropylmalate/(R)-2-methylmalate dehydratase large subunit: leuC; 3-isopropylmalate/(R)-2-methylmalate dehydratase small subunit: leuD.
(4) D-erythro-3-Methylmalate => 2-Oxobutanoate. 2-Oxobutanoate + CO2 + NADH + H+ <=> D-erythro-3-Methylmalate + NAD+ (R00994, EC 1.1.1.85). Catalysed by 3-isopropylmalate dehydrogenase: leuB.

Further reactions:
* 4-Phospho-L-aspartate => L-Aspartate 4-semialdehyde. L-Aspartate 4-semialdehyde + Orthophosphate + NADP+ <=> 4-Phospho-L-aspartate + NADPH + H+ (R02291, EC 1.2.1.11). Catalysed by aspartate-semialdehyde dehydrogenase: asd2 (DAIF1_29660).
* 2-Oxoglutarate <=> L-Glutamate. L-Alanine + 2-Oxoglutarate <=> Pyruvate + L-Glutamate (R00258, EC 2.6.1.2). Catalysed by alanine-synthesizing transaminase: alaA (DAIF1_34880).
* 2-Oxoglutarate => Succinyl-CoA. 2-Oxoglutarate + CoA + NAD+ <=> Succinyl-CoA + CO2 + NADH + H+ (R08549, EC 1.2.1.105). Catalysed by 2-oxoglutarate dehydrogenase E1 component: sucA (DAIF1_27310); dihydrolipoyl dehydrogenase: lpd (DAIF1_27330), sthA (DAIF1_36440); 2-oxoglutarate dehydrogenase E2 component (dihydrolipoamide succinyltransferase): sucB (DAIF1_27320).
* 2-Oxoadipate => Glutaryl-CoA. 2-Oxoadipate + CoA + NAD+ <=> Glutaryl-CoA + CO2 + NADH + H+ (R01933, EC 1.2.1.-). Catalysed by dihydrolipoyl dehydrogenase: lpd, sthA; 2-oxoglutarate dehydrogenase E2 component (dihydrolipoamide succinyltransferase): sucB.
* Pyruvate => Acetyl-CoA. Pyruvate + CoA + NAD+ <=> Acetyl-CoA + CO2 + NADH + H+ (R00209, EC 1.2.1.104). Catalysed by pyruvate dehydrogenase E1 component: aceE_1 (DAIF1_04200), aceE_2 (DAIF1_15740); dihydrolipoyl dehydrogenase: lpd, sthA; pyruvate dehydrogenase E2 component (dihydrolipoyllysine-residue acetyltransferase): DAIF1_17620, aceF (DAIF1_36450).
* 3-Methyl-2-oxobutanoic acid => 2-Methylpropanoyl-CoA. 3-Methyl-2-oxobutanoic acid + CoA + NAD+ <=> 2-Methylpropanoyl-CoA + CO2 + NADH + H+ (R01210, EC 1.2.1.25). Catalysed by 2-oxoisovalerate dehydrogenase E1 component subunit alpha: pdhA (DAIF1_38770); 2-oxoisovalerate dehydrogenase E1 component subunit beta: pdhB (DAIF1_38780); dihydrolipoyl dehydrogenase: lpd, sthA; 2-oxoisovalerate dehydrogenase E2 component (dihydrolipoyl transacylase): pdhC (DAIF1_38800); 2-oxoisovalerate dehydrogenase E1 component: dxs_1 (DAIF1_27400).
* 2-Oxobutanoate <=> (S)-2-Aminobutanoate. (S)-2-Aminobutanoate + 2-Oxoglutarate <=> 2-Oxobutanoate + L-Glutamate (R10991, EC 2.6.1.42). Catalysed by branched-chain amino acid aminotransferase: ilvE.
* (S)-3-Methyl-2-oxopentanoic acid => (S)-2-Methylbutanoyl-CoA. (S)-3-Methyl-2-oxopentanoic acid + CoA + NAD+ <=> (S)-2-Methylbutanoyl-CoA + CO2 + NADH + H+ (R03171, EC 1.2.1.25). Catalysed by 2-oxoisovalerate dehydrogenase E1 component subunit alpha: pdhA; 2-oxoisovalerate dehydrogenase E1 component subunit beta: pdhB; dihydrolipoyl dehydrogenase: lpd, sthA; 2-oxoisovalerate dehydrogenase E2 component (dihydrolipoyl transacylase): pdhC; 2-oxoisovalerate dehydrogenase E1 component: dxs_1.
* alpha-Isopropylmalate => (2R,3S)-3-Isopropylmalate. (2R,3S)-3-Isopropylmalate <=> alpha-Isopropylmalate (R10170, EC 4.2.1.33). Catalysed by 3-isopropylmalate/(R)-2-methylmalate dehydratase large subunit: leuC; 3-isopropylmalate/(R)-2-methylmalate dehydratase small subunit: leuD.
* (2R,3S)-3-Isopropylmalate => 4-Methyl-2-oxopentanoate. (2R,3S)-3-Isopropylmalate + NAD+ <=> 4-Methyl-2-oxopentanoate + CO2 + NADH + H+ (R10052, EC 1.1.1.85). Catalysed by 3-isopropylmalate dehydrogenase: leuB.
* 4-Methyl-2-oxopentanoate <=> L-Leucine. L-Leucine + 2-Oxoglutarate <=> 4-Methyl-2-oxopentanoate + L-Glutamate (R01090, EC 2.6.1.42). Catalysed by branched-chain amino acid aminotransferase: ilvE.
* 4-Methyl-2-oxopentanoate => 3-Methylbutanoyl-CoA. 4-Methyl-2-oxopentanoate + CoA + NAD+ <=> 3-Methylbutanoyl-CoA + CO2 + NADH + H+ (R01651, EC 1.2.1.25). Catalysed by 2-oxoisovalerate dehydrogenase E1 component subunit alpha: pdhA; 2-oxoisovalerate dehydrogenase E1 component subunit beta: pdhB; dihydrolipoyl dehydrogenase: lpd, sthA; 2-oxoisovalerate dehydrogenase E2 component (dihydrolipoyl transacylase): pdhC; 2-oxoisovalerate dehydrogenase E1 component: dxs_1.
* 2-(2'-Methylthio)ethylmalic acid <=> 3-(2'-Methylthio)ethylmalic acid (R08620, EC 4.2.1.170). Catalysed by 3-isopropylmalate/(R)-2-methylmalate dehydratase large subunit: leuC.
* Links 2-Oxo-5-methylthiopentanoic acid and Homomethionine. 2-Oxo-5-methylthiopentanoic acid + L-Amino acid <=> Homomethionine + 2-Oxo acid (R08622, EC 2.6.1.-). Catalysed by branched-chain amino acid aminotransferase: ilvE.
* 2-(3'-Methylthio)propylmalic acid <=> 3-(3'-Methylthio)propylmalic acid (R08624, EC 4.2.1.170). Catalysed by 3-isopropylmalate/(R)-2-methylmalate dehydratase large subunit: leuC.
* Links 2-Oxo-6-methylthiohexanoic acid and Dihomomethionine. 2-Oxo-6-methylthiohexanoic acid + L-Amino acid <=> Dihomomethionine + 2-Oxo acid (R08626, EC 2.6.1.-). Catalysed by branched-chain amino acid aminotransferase: ilvE.
* 2-(4'-Methylthio)butylmalic acid <=> 3-(4'-Methylthio)butylmalic acid (R08628, EC 4.2.1.170). Catalysed by 3-isopropylmalate/(R)-2-methylmalate dehydratase large subunit: leuC.
* 2-(5'-Methylthio)pentylmalic acid <=> 3-(5'-Methylthio)pentylmalic acid (R08634, EC 4.2.1.170). Catalysed by 3-isopropylmalate/(R)-2-methylmalate dehydratase large subunit: leuC.
* 2-(6'-Methylthio)hexylmalic acid <=> 3-(6'-Methylthio)hexylmalic acid (R08641, EC 4.2.1.170). Catalysed by 3-isopropylmalate/(R)-2-methylmalate dehydratase large subunit: leuC.
* 2-(7'-Methylthio)heptylmalic acid <=> 3-(7'-Methylthio)heptylmalic acid (R08645, EC 4.2.1.170). Catalysed by 3-isopropylmalate/(R)-2-methylmalate dehydratase large subunit: leuC.

Modules complete in this genome:
* Valine/isoleucine biosynthesis, pyruvate => valine / 2-oxobutanoate => isoleucine (M00019)
* Ornithine biosynthesis, glutamate => ornithine (M00028)
* Citrate cycle, first carbon oxidation, oxaloacetate => 2-oxoglutarate (M00010)
* Citrate cycle, second carbon oxidation, 2-oxoglutarate => oxaloacetate (M00011)
* Leucine biosynthesis, 2-oxoisovalerate => 2-oxoisocaproate (M00432)
* Pyruvate oxidation, pyruvate => acetyl-CoA (M00307)
